A KEGG organism pathway
Organism: Citrifermentans bremense (Prokaryotes > Bacteria > Thermodesulfobacteriota > Citrifermentans)
Derived from the reference map by orthology, which does not show that the pathway is active here.

Reaction sequence 1:
1. IMP => Xanthosine 5'-phosphate. IMP + NAD+ + H2O <=> Xanthosine 5'-phosphate + NADH + H+ (R01130, EC 1.1.1.205). Catalysed by IMP dehydrogenase: guaB (GEOBRER4_07690).
2. Xanthosine 5'-phosphate => GMP. ATP + Xanthosine 5'-phosphate + Ammonia <=> AMP + Diphosphate + GMP (R01230, EC 6.3.5.2). Catalysed by GMP synthase (glutamine-hydrolysing): guaA (GEOBRER4_07700). Alternatively: ATP + Xanthosine 5'-phosphate + L-Glutamine + H2O <=> AMP + Diphosphate + GMP + L-Glutamate (R01231, EC 6.3.5.2). Catalysed by GMP synthase (glutamine-hydrolysing): guaA.
3. GMP <=> GDP. ATP + GMP <=> ADP + GDP (R00332, EC 2.7.4.8). Catalysed by guanylate kinase: gmk (GEOBRER4_09960).
4. GDP <=> GTP. ATP + GDP <=> ADP + GTP (R00330, EC 2.7.4.6). Catalysed by nucleoside-diphosphate kinase: ndk (GEOBRER4_24990).

Reaction sequence 2:
1. UMP <=> UDP. ATP + UMP <=> ADP + UDP (R00158, EC 2.7.4.22). Catalysed by uridylate kinase: pyrH (GEOBRER4_14750).
2. UDP <=> UTP. ATP + UDP <=> ADP + UTP (R00156, EC 2.7.4.6). Catalysed by nucleoside-diphosphate kinase: ndk.
3. UTP => CTP. ATP + UTP + Ammonia <=> ADP + Orthophosphate + CTP (R00571, EC 6.3.4.2). Catalysed by CTP synthase: pyrG (GEOBRER4_25350). Alternatively: ATP + UTP + L-Glutamine + H2O <=> ADP + Orthophosphate + CTP + L-Glutamate (R00573, EC 6.3.4.2). Catalysed by CTP synthase: pyrG.
4. CTP <=> CDP. ATP + CDP <=> ADP + CTP (R00570, EC 2.7.4.6). Catalysed by nucleoside-diphosphate kinase: ndk.

Reaction sequence 3:
1. IMP => N6-(1,2-Dicarboxyethyl)-AMP. GTP + IMP + L-Aspartate <=> GDP + Orthophosphate + N6-(1,2-Dicarboxyethyl)-AMP (R01135, EC 6.3.4.4). Catalysed by adenylosuccinate synthase: purA (GEOBRER4_05580).
2. N6-(1,2-Dicarboxyethyl)-AMP => AMP. N6-(1,2-Dicarboxyethyl)-AMP <=> Fumarate + AMP (R01083, EC 4.3.2.2). Catalysed by adenylosuccinate lyase: purB (GEOBRER4_21870).
3. AMP <=> ADP. ATP + AMP <=> 2 ADP (R00127, EC 2.7.4.3). Catalysed by adenylate kinase: adk (GEOBRER4_31840).
4. ADP <=> ATP. ATP + NDP <=> ADP + Nucleoside triphosphate (R00331, EC 2.7.4.6). Catalysed by nucleoside-diphosphate kinase: ndk.

Reaction sequence 4:
1. ADP => dADP. dADP + Thioredoxin disulfide + H2O <=> Thioredoxin + ADP (R02017, EC 1.17.4.1). Catalysed by ribonucleoside-diphosphate reductase alpha chain: nrdJ (GEOBRER4_29140).
2. dADP <=> dATP. ATP + dADP <=> ADP + dATP (R01137, EC 2.7.4.6). Catalysed by nucleoside-diphosphate kinase: ndk.
3. New starting compound: GDP => dGDP. dGDP + Thioredoxin disulfide + H2O <=> GDP + Thioredoxin (R02019, EC 1.17.4.1). Catalysed by ribonucleoside-diphosphate reductase alpha chain: nrdJ.
4. dGDP <=> dGTP. ATP + dGDP <=> ADP + dGTP (R01857, EC 2.7.4.6). Catalysed by nucleoside-diphosphate kinase: ndk.
5. New starting compound: CDP => dCDP. dCDP + Thioredoxin disulfide + H2O <=> Thioredoxin + CDP (R02024, EC 1.17.4.1). Catalysed by ribonucleoside-diphosphate reductase alpha chain: nrdJ.
6. dCDP <=> dCTP. ATP + dCDP <=> ADP + dCTP (R02326, EC 2.7.4.6). Catalysed by nucleoside-diphosphate kinase: ndk.
7. New starting compound: UDP <=> dUDP. dUDP + Thioredoxin disulfide + H2O <=> Thioredoxin + UDP (R02018, EC 1.17.4.1). Catalysed by ribonucleoside-diphosphate reductase alpha chain: nrdJ.
8. dUDP <=> dUTP. ATP + dUDP <=> ADP + dUTP (R02331, EC 2.7.4.6). Catalysed by nucleoside-diphosphate kinase: ndk.

Reaction sequence 5:
1. UDP <=> dUDP. Reaction R02018 (nrdJ), as in step 7 of reaction sequence 4.
2. dUDP <=> dUTP. Reaction R02331 (ndk), as in step 8 of reaction sequence 4.
3. dUTP => dUMP. dUTP + H2O <=> dUMP + Diphosphate (R02100, EC 3.6.1.23). Catalysed by dUTP diphosphatase: dut (GEOBRER4_28160).
4. dUMP => dTMP. 5,10-Methylenetetrahydrofolate + dUMP + NADPH + H+ <=> Tetrahydrofolate + dTMP + NADP+ (R06613, EC 2.1.1.148). Catalysed by thymidylate synthase (FAD): thyX (GEOBRER4_36200).
5. dTMP => dTDP. ATP + dTMP <=> ADP + dTDP (R02094, EC 2.7.4.9). Catalysed by dTMP kinase: tmk (GEOBRER4_10050).
6. dTDP <=> dTTP. ATP + dTDP <=> ADP + dTTP (R02093, EC 2.7.4.6). Catalysed by nucleoside-diphosphate kinase: ndk.

Reaction sequence 6 (genes listed for only part of it):
1. GMP => Guanosine. GMP + H2O <=> Guanosine + Orthophosphate (R01227, EC 3.1.3.5). Catalysed by 5'/3'-nucleotidase: surE (GEOBRER4_15730).
2. Guanosine <=> Guanine. Guanosine + Orthophosphate <=> Guanine + alpha-D-Ribose 1-phosphate (R02147, EC 2.4.2.1). Catalysed by purine/pyrimidine-nucleoside phosphorylase: GEOBRER4_11300.
3. Guanine => Xanthine. Reaction R01676. No gene is listed for this step.
4. Xanthine => Urate. Reaction R02103 or R02107. No gene is listed for this step.

Further reactions:
IMP => Inosine. IMP + H2O <=> Inosine + Orthophosphate (R01126, EC 3.1.3.5). Catalysed by 5'/3'-nucleotidase: surE.
AMP => Adenosine. AMP + H2O <=> Adenosine + Orthophosphate (R00183, EC 3.1.3.5). Catalysed by 5'/3'-nucleotidase: surE.
Inosine <=> Hypoxanthine. Inosine + Orthophosphate <=> Hypoxanthine + alpha-D-Ribose 1-phosphate (R01863, EC 2.4.2.1). Catalysed by purine/pyrimidine-nucleoside phosphorylase: GEOBRER4_11300.
Adenine <=> AMP. AMP + Diphosphate <=> Adenine + 5-Phospho-alpha-D-ribose 1-diphosphate (R00190, EC 2.4.2.7). Catalysed by adenine phosphoribosyltransferase: apt (GEOBRER4_15760).
Hypoxanthine => IMP. IMP + Diphosphate <=> Hypoxanthine + 5-Phospho-alpha-D-ribose 1-diphosphate (R01132, EC 2.4.2.8). Catalysed by hypoxanthine phosphoribosyltransferase: GEOBRER4_05460.
GMP => IMP. IMP + Ammonia + NADP+ <=> GMP + NADPH + H+ (R01134, EC 1.7.1.7). Catalysed by GMP reductase: guaC (GEOBRER4_00930).
dGMP => Deoxyguanosine. dGMP + H2O <=> Deoxyguanosine + Orthophosphate (R01968, EC 3.1.3.5). Catalysed by 5'/3'-nucleotidase: surE.
Guanine => GMP. GMP + Diphosphate <=> Guanine + 5-Phospho-alpha-D-ribose 1-diphosphate (R01229, EC 2.4.2.8). Catalysed by hypoxanthine phosphoribosyltransferase: GEOBRER4_05460.
dGMP <=> dGDP. ATP + dGMP <=> ADP + dGDP (R02090, EC 2.7.4.8). Catalysed by guanylate kinase: gmk.
Uracil => UMP. UMP + Diphosphate <=> Uracil + 5-Phospho-alpha-D-ribose 1-diphosphate (R00966, EC 2.4.2.9). Catalysed by uracil phosphoribosyltransferase: upp (GEOBRER4_04610); pyrimidine operon attenuation protein / uracil phosphoribosyltransferase: pyrR (GEOBRER4_23350).
UMP => Uridine. UMP + H2O <=> Uridine + Orthophosphate (R00963, EC 3.1.3.5). Catalysed by 5'/3'-nucleotidase: surE.
Uridine <=> Uracil. Uridine + Orthophosphate <=> Uracil + alpha-D-Ribose 1-phosphate (R01876, EC 2.4.2.2). Catalysed by purine/pyrimidine-nucleoside phosphorylase: GEOBRER4_11300.
CMP => Cytidine. CMP + H2O <=> Cytidine + Orthophosphate (R00511, EC 3.1.3.5). Catalysed by 5'/3'-nucleotidase: surE.
CMP <=> CDP. ATP + CMP <=> ADP + CDP (R00512, EC 2.7.4.25). Catalysed by CMP/dCMP kinase: cmk (GEOBRER4_09580).
Cytidine <=> Cytosine. Cytidine + Orthophosphate <=> Cytosine + alpha-D-Ribose 1-phosphate (R02296, EC 2.4.2.2). Catalysed by purine/pyrimidine-nucleoside phosphorylase: GEOBRER4_11300.
dCMP => dUMP. dCMP + H2O <=> dUMP + Ammonia (R01663, EC 3.5.4.12). Catalysed by dCMP deaminase: GEOBRER4_11750.
dUMP => dUDP. ATP + dUMP <=> ADP + dUDP (R02098, EC 2.7.4.9). Catalysed by dTMP kinase: tmk.
dUMP => Deoxyuridine. dUMP + H2O <=> Deoxyuridine + Orthophosphate (R02102, EC 3.1.3.5). Catalysed by 5'/3'-nucleotidase: surE.
dCMP => Deoxycytidine. dCMP + H2O <=> Deoxycytidine + Orthophosphate (R01664, EC 3.1.3.5). Catalysed by 5'/3'-nucleotidase: surE.
dCMP <=> dCDP. ATP + dCMP <=> ADP + dCDP (R01665, EC 2.7.4.25). Catalysed by CMP/dCMP kinase: cmk.
dCTP => dUTP. dCTP + H2O <=> dUTP + Ammonia (R02325, EC 3.5.4.13). Catalysed by dCTP deaminase: dcd (GEOBRER4_20140).
dTMP => Thymidine. dTMP + H2O <=> Thymidine + Orthophosphate (R01569, EC 3.1.3.5). Catalysed by 5'/3'-nucleotidase: surE.
Thymidine <=> Thymine. Thymidine + Orthophosphate <=> Thymine + 2-Deoxy-D-ribose 1-phosphate (R01570, EC 2.4.2.2). Catalysed by purine/pyrimidine-nucleoside phosphorylase: GEOBRER4_11300.
dTTP => dTMP. dTTP + H2O <=> dTMP + Diphosphate (R11323, EC 3.6.1.9). Catalysed by nucleoside triphosphate diphosphatase: mazG (GEOBRER4_08720).
Adenosine <=> Adenine. Adenosine + Orthophosphate <=> Adenine + alpha-D-Ribose 1-phosphate (R01561, EC 2.4.2.1). Catalysed by purine/pyrimidine-nucleoside phosphorylase: GEOBRER4_11300.
Xanthine => Xanthosine 5'-phosphate. Xanthosine 5'-phosphate + Diphosphate <=> Xanthine + 5-Phospho-alpha-D-ribose 1-diphosphate (R02142, EC 2.4.2.8). Catalysed by hypoxanthine phosphoribosyltransferase: GEOBRER4_05460.
Xanthosine 5'-phosphate => Xanthosine. Xanthosine 5'-phosphate + H2O <=> Xanthosine + Orthophosphate (R02719, EC 3.1.3.5). Catalysed by 5'/3'-nucleotidase: surE.
Xanthosine <=> Xanthine. Xanthosine + Orthophosphate <=> Xanthine + alpha-D-Ribose 1-phosphate (R02297, EC 2.4.2.1). Catalysed by purine/pyrimidine-nucleoside phosphorylase: GEOBRER4_11300.
ATP => AMP. ATP + H2O <=> AMP + Diphosphate (R00087, EC 3.6.1.9). Catalysed by nucleoside triphosphate diphosphatase: mazG.
GTP => GMP. GTP + H2O <=> GMP + Diphosphate (R00426, EC 3.6.1.9). Catalysed by nucleoside triphosphate diphosphatase: mazG.
UTP => UMP. UTP + H2O <=> UMP + Diphosphate (R00662, EC 3.6.1.9). Catalysed by nucleoside triphosphate diphosphatase: mazG.
CTP => CMP. CTP + H2O <=> CMP + Diphosphate (R00515, EC 3.6.1.9). Catalysed by nucleoside triphosphate diphosphatase: mazG.
dIDP <=> dITP. ATP + dIDP <=> ADP + dITP (R03530, EC 2.7.4.6). Catalysed by nucleoside-diphosphate kinase: ndk.
2'-Deoxyinosine 5'-phosphate => Deoxyinosine. 2'-Deoxyinosine 5'-phosphate + H2O <=> Deoxyinosine + Orthophosphate (R12958, EC 3.1.3.5). Catalysed by 5'/3'-nucleotidase: surE.
IDP <=> ITP. ATP + IDP <=> ADP + ITP (R00722, EC 2.7.4.6). Catalysed by nucleoside-diphosphate kinase: ndk.
dAMP <=> dADP. ATP + dAMP <=> ADP + dADP (R01547, EC 2.7.4.3). Catalysed by adenylate kinase: adk.
dAMP => Deoxyadenosine. dAMP + H2O <=> Deoxyadenosine + Orthophosphate (R02088, EC 3.1.3.5). Catalysed by 5'/3'-nucleotidase: surE.

This pathway is Nucleotide metabolism - Citrifermentans bremense.
KEGG pathway gbn01232
Class: Pathway map

Modules complete in this genome:
Adenine ribonucleotide biosynthesis, IMP => ADP,ATP (M00049)
Guanine ribonucleotide biosynthesis, IMP => GDP,GTP (M00050)
Pyrimidine ribonucleotide biosynthesis, UMP => UDP/UTP,CDP/CTP (M00052)
